output_orthofinder_from_sf301 (PaulineGHG/aucomana): stachyose degradation
Organism: an organism or community that the file does not name
3 reactions and 4 genes.

1. galactokinase
   α-D-galactopyranose + ATP ⇌ H+ + α-D-galactose 1-phosphate + ADP  (cytosol)
   Genes: (c2570) or (c0833)

2. glucose-1-phosphate uridylyltransferase
   α-D-glucopyranose 1-phosphate + H+ + UTP ⇌ UDP-α-D-glucose + diphosphate  (cytosol)
   Genes: c1700

3. UDP-galactose-4-epimerase
   UDP-α-D-glucose ⇌ UDP-α-D-galactose  (cytosol)
   Genes: c0835